Galactose metabolism in an organism or community that the file does not name
Subsystem of 1496.5995.PATRIC.KEGGprot.bhi (csbl/cdifficile_diet_interactions), a genome-scale metabolic model of an organism or community that the file does not name. It holds 14 reactions and 42 genes.
The model file names no subsystems; reactions are grouped by the subsystem or pathway that their identifiers have in BiGG, VMH, KEGG or MetaCyc, so a group may be only a fragment of its pathway.
The model names genes by KEGG entries, such as cia:BEN51_10670. These are probably homologs, not this organism's own genes.

reaction | equation | compartment | EC | gene rule | PMID
rxn15459_c: Protein-N(pai)-phosphohistidine:sugar N(pai)-phosphotransferase | beta-Lactose + Protein N-pros-phosphohistidine <=> Lactose-6-phosphate + Protein histidine | cytosol | 2.7.1.69 | cia:BEN51_10670 or sri:SELR_04240 or cac:CA_C2965 or san:gbs1330 or cbv:U729_2187 or roc:HF520_11835 or sagq:EP23_06705 or csb:CLSA_c41100 or sll:SLITO_v1c06890 or ssch:LH95_06740 or str:Sterm_3457 or str:Sterm_3458 or lalw:BTM29_10595 or schr:DWB92_03165 or sscu:CEP64_06360 or erm:EYR00_14535 | -
rxn15728_c: Protein-N(pai)-phosphohistidine:N-Acetyl-D-galactosamine N(pai)-phosphotransferase | N-Acetyl-beta-D-galactosamine + Protein N-pros-phosphohistidine <=> N-Acetyl-D-galactosamine 6-phosphate + Protein histidine | cytosol | 2.7.1.69 | arf:AR1Y2_0555 or stea:C0679_02715 | -
rxn06934_c: Protein-N(pai)-phosphohistidine:sugar N(pai)-phosphotransferase | Dulcose + Protein N-pros-phosphohistidine <=> Galactitol 1-phosphate + Protein histidine | cytosol | 2.7.1.69 | cdf:CD630_23260 or toc:Toce_1446 or cdf:CD630_22800 or cdf:CD630_00430 or cdc:CD196_2136 or cdf:CD630_10830 or cdc:CD196_2168 or cdf:CD630_23270 or pdc:CDIF630_00104 or cdf:CD630_00410 or cdf:CD630_22820 | -
rxn38829_c: 4-epimerase | UDP-glucose <=> UDP-galactose | cytosol | 5.1.3.2 | cdc:CD196_2555 | -
rxn00701_c: UDPglucose:alpha-D-galactose-1-phosphate uridylyltransferase | D-Galactose 1-phosphate + UDP-glucose <=> UDP-galactose + Glucose-1-phosphate | cytosol | 2.7.7.12 | cdf:CD630_13400 | -
rxn33560_c: Stachyose Fructohydrolase | Stachyose + H2O <=> Manninotriose + D-Fructose | cytosol | 3.2.1.26 | bcoh:BC6307_05690 | -
rxn33488_c: Sucrose Alpha-Glucohydrolase | H2O + Sucrose <=> D-Fructose + ALPHA-D-GLUCOSE | cytosol | 3.2.1.10, 3.2.1.20, 3.2.1.26 | bcoh:BC6307_05690 or cdf:CD630_04680 or bif:N288_07385 | -
rxn31954_c: Raffinose Fructohydrolase | Melitose + H2O <=> Melibiose + D-Fructose | cytosol | 3.2.1.26 | bcoh:BC6307_05690 | -
rxn35560_c: Lactose galactohydrolase | H2O + beta-Lactose <=> beta D-Galactose + ALPHA-D-GLUCOSE | cytosol | 3.2.1.108 | mbas:ALGA_0699 | -
rxn33087_c: ATP:D-tagatose-6-phosphate 1-phosphotransferase | D-Tagatose 6-phosphate + ATP <=> ADP + H+ + D-Tagatose 1,6-biphosphate | cytosol | 2.7.1.11, 2.7.1.144, 2.7.1.56 | cdf:CD630_34510 or cdf:CD630_31100 or pdc:CDIF630_03359 or cdf:CD630_33950 | -
rxn00787_c: D-Tagatose 1,6-Bisphosphate D-Glyceraldehyde-3-Phosphate-Lyase (Glycerone-Phosphate-Forming) | D-Tagatose 1,6-biphosphate <=> Glycerone-phosphate + Glyceraldehyde3-phosphate | cytosol | 4.1.2.40 | lgo:JCM16774_0618 or cdf:CD630_34480 or cdf:CD630_30740 | -
rxn32803_c: CTP:D-Tagatose 6-phosphate 1-phosphotransferase | CTP + D-Tagatose 6-phosphate <=> H+ + CDP + D-Tagatose 1,6-biphosphate | cytosol | 2.7.1.11 | pdc:CDIF630_03359 or cdf:CD630_33950 | -
rxn32571_c: ITP:D-Tagatose 6-phosphate 1-phosphotransferase | ITP + D-Tagatose 6-phosphate <=> H+ + IDP + D-Tagatose 1,6-biphosphate | cytosol | 2.7.1.11 | pdc:CDIF630_03359 or cdf:CD630_33950 | -
rxn32492_c: UTP:D-Tagatose 6-phosphate 1-phosphotransferase | UTP + D-Tagatose 6-phosphate <=> UDP + H+ + D-Tagatose 1,6-biphosphate | cytosol | 2.7.1.11 | pdc:CDIF630_03359 or cdf:CD630_33950 | -

Genes: cia:BEN51_10670, sri:SELR_04240, cac:CA_C2965, san:gbs1330, cbv:U729_2187, roc:HF520_11835, sagq:EP23_06705, csb:CLSA_c41100, sll:SLITO_v1c06890, ssch:LH95_06740, str:Sterm_3457, str:Sterm_3458, lalw:BTM29_10595, schr:DWB92_03165, sscu:CEP64_06360, erm:EYR00_14535, lgo:JCM16774_0618, cdf:CD630_34480, cdf:CD630_30740, cdc:CD196_2555, bcoh:BC6307_05690, cdf:CD630_04680, bif:N288_07385, arf:AR1Y2_0555, stea:C0679_02715, cdf:CD630_23260, toc:Toce_1446, cdf:CD630_22800, cdf:CD630_00430, cdc:CD196_2136, cdf:CD630_10830, cdc:CD196_2168, cdf:CD630_23270, pdc:CDIF630_00104, cdf:CD630_00410, cdf:CD630_22820, cdf:CD630_34510, cdf:CD630_31100, pdc:CDIF630_03359, cdf:CD630_33950, cdf:CD630_13400, mbas:ALGA_0699